Reactions with no subsystem in Clostridium perfringens ATCC 13124 (part 1 of 3)
Subsystem of Clostridium_perfringens_ATCC_13124_SEED_model (Waschina/gapseqEval), a genome-scale metabolic model of Clostridium perfringens ATCC 13124. It holds 338 reactions and 210 genes.

reaction | equation | compartment | EC | gene rule | PMID
rxn00390_c0: N-Acyl-L-aspartate amidohydrolase | H2O + N-Acyl-L-aspartate <-> L-Aspartate + Carboxylic acid | cytosol_0 | 3.5.1.15 | fig|195103.10.peg.548 | -
rxn12637_c0: aminopeptidase | H2O + gly-asp-L <-> Glycine + L-Aspartate | cytosol_0 | 3.4.13.18 | (fig|195103.10.peg.1582 or fig|195103.10.peg.2587) or fig|195103.10.peg.2705 or fig|195103.10.peg.2560 or fig|195103.10.peg.2560 | -
rxn12846_c0: Gly-Phe aminopeptidase | H2O + Gly-Phe <-> Glycine + L-Phenylalanine | cytosol_0 | 3.4.11.2 | (fig|195103.10.peg.1582 or fig|195103.10.peg.2587) or fig|195103.10.peg.2705 or fig|195103.10.peg.2560 or fig|195103.10.peg.2560 | -
rxn12641_c0: aminopeptidase | H2O + L-alanylglycine <-> Glycine + L-Alanine | cytosol_0 | 3.4.13.18 | (fig|195103.10.peg.1582 or fig|195103.10.peg.2587) or fig|195103.10.peg.2705 or fig|195103.10.peg.2560 or fig|195103.10.peg.2560 | -
rxn12847_c0: Gly-Try aminopeptidase | H2O + Gly-Tyr <-> Glycine + L-Tyrosine | cytosol_0 | 3.4.11.2 | (fig|195103.10.peg.2587 or fig|195103.10.peg.1582) or fig|195103.10.peg.2705 or fig|195103.10.peg.2560 or fig|195103.10.peg.2560 | -
rxn12646_c0: aminopeptidase | H2O + Gly-Gln <-> Glycine + L-Glutamine | cytosol_0 | 3.4.13.18 | (fig|195103.10.peg.2587 or fig|195103.10.peg.1582) or fig|195103.10.peg.2705 or fig|195103.10.peg.2560 or fig|195103.10.peg.2560 | -
rxn12844_c0: Gly-Cys aminopeptidase | H2O + Gly-Cys <-> Glycine + L-Cysteine | cytosol_0 | 3.4.11.2 | (fig|195103.10.peg.2587 or fig|195103.10.peg.1582) or fig|195103.10.peg.2705 or fig|195103.10.peg.2560 or fig|195103.10.peg.2560 | -
rxn12634_c0: methionyl aminopeptidase | H2O + gly-glu-L <-> L-Glutamate + Glycine | cytosol_0 | - | (fig|195103.10.peg.2587 or fig|195103.10.peg.1582) or fig|195103.10.peg.2705 or fig|195103.10.peg.2560 or fig|195103.10.peg.2560 | -
rxn01210_c0: 10-Formyltetrahydrofolate:L-glutamate ligase (ADP-forming) | ATP + L-Glutamate + 10-Formyltetrahydrofolate -> ADP + Phosphate + H+ + 10-Formyl-THF-L-glutamate | cytosol_0 | 6.3.2.12, 6.3.2.17 | fig|195103.10.peg.2114 and fig|195103.10.peg.2114 | -
rxn12640_c0: methionyl aminopeptidase | H2O + ala-L-glu-L <-> L-Glutamate + L-Alanine | cytosol_0 | - | (fig|195103.10.peg.2587 or fig|195103.10.peg.1582) or fig|195103.10.peg.2705 or fig|195103.10.peg.2560 or fig|195103.10.peg.2560 | -
rxn02339_c0: 4-Hydroxy-L-glutamate:2-oxoglutarate aminotransferase | 2-Oxoglutarate + 4-Hydroxy-L-glutamate <-> L-Glutamate + 4-Hydroxy-2-oxoglutarate | cytosol_0 | 2.6.1.23 | fig|195103.10.peg.1868 or fig|195103.10.peg.2152 or fig|195103.10.peg.680 or fig|195103.10.peg.336 | -
rxn00181_c0: ATP:L-glutamate 1-phosphotransferase | ATP + L-Glutamate + H+ <-> ADP + L-Glutamyl 1-phosphate | cytosol_0 | 2.7.2.13 | fig|195103.10.peg.1460 | -
bio1: GramPositiveBiomass auto biomass | 0.00793966 Riboflavin + 0.323695 L-Lysine + 0.0261242 CTP + DNA replication + 0.0424026 GTP + 0.00180606 Isoheptadecanoyllipoteichoic acid (n=24), linked, N-acetyl-D-glucosamine + 0.113498 L-Methionine + 0.00858713 Dianteisoheptadecanoylphosphatidylethanolamine + 0.00858713 Stearoylcardiolipin (B. subtilis) + 0.00180606 Stearoyllipoteichoic acid (n=24), linked, glucose substituted + 0.34746 L-Leucine + 0.00793966 Tetrahydrofolate + 0.00180606 glycerol teichoic acid (n=45), linked, unsubstituted + 0.00180606 glycerol teichoic acid (n=45), linked, glucose substituted + 0.00858713 Isoheptadecanoylcardiolipin (B. subtilis) + 0.00793966 2-Demethylmenaquinone 8 + 0.261005 L-Glutamine + 0.00793966 Pyridoxal phosphate + 0.00180606 Stearoyllipoteichoic acid (n=24), linked, D-alanine substituted + 0.00180606 Peptidoglycan polymer (n subunits) + 0.267561 L-Alanine + 0.00858713 Anteisoheptadecanoylcardiolipin (B. subtilis) + 0.00180606 Anteisoheptadecanoyllipoteichoic acid (n=24), linked, glucose substituted + 0.00793966 TPP + 0.00763375 dCTP + 0.00180606 Anteisoheptadecanoyllipoteichoic acid (n=24), linked, unsubstituted + Protein biosynthesis + 0.0192456 dATP + 0.00793966 CoA + RNA transcription + 0.00793966 Putrescine + 0.00180606 glycerol teichoic acid (n=45), linked, D-ala substituted + 0.00793966 Siroheme + 0.00180606 Isoheptadecanoyllipoteichoic acid (n=24), linked, glucose substituted + 0.00793966 Menaquinone 8 + 41.257 H+ + 0.186842 L-Threonine + 0.176189 L-Phenylalanine + 0.00793966 Co2+ + 0.00793966 K+ + 0.270429 L-Isoleucine + 0.00180606 Anteisoheptadecanoyllipoteichoic acid (n=24), linked, D-alanine substituted + 0.00180606 Bactoprenyl diphosphate + 0.00858713 Dianteisoheptadecanoylphosphatidylglycerol + 0.0192456 TTP + 0.216753 L-Serine + 0.0544956 L-Tryptophan + 0.00858713 Phosphatidylglycerol dioctadecanoyl + 0.00793966 GSH + 0.00793966 Cl- + 0.00180606 Stearoyllipoteichoic acid (n=24), linked, N-acetyl-D-glucosamine + 0.00180606 Stearoyllipoteichoic acid (n=24), linked, unsubstituted + 0.00180606 tcam + 0.00793966 S-Adenosyl-L-methionine + 0.409331 Glycine + 0.00793966 Cu2+ + 0.161028 L-Proline + 0.148326 L-Aspartate + 41.2914 ATP + 0.00180606 Anteisoheptadecanoyllipoteichoic acid (n=24), linked, N-acetyl-D-glucosamine + 0.00763375 dGTP + 0.00793966 fe3 + 0.00180606 Isoheptadecanoyllipoteichoic acid (n=24), linked, unsubstituted + 0.00793966 Heme + 0.00793966 Calomide + 0.193398 L-Arginine + 0.00793966 10-Formyltetrahydrofolate + 0.00793966 NADP + 0.148326 L-Asparagine + 0.00793966 Fe2+ + 0.307716 L-Valine + 0.261005 L-Glutamate + 0.11104 L-Tyrosine + 0.00793966 Mn2+ + 0.00793966 FAD + 0.00793966 Sulfate + 0.00793966 5-Methyltetrahydrofolate + 0.00858713 Diisoheptadecanoylphosphatidylethanolamine + 0.056954 L-Cysteine + 0.00180606 Isoheptadecanoyllipoteichoic acid (n=24), linked, D-alanine substituted + 0.00858713 phosphatidylethanolamine dioctadecanoyl + 0.00858713 Diisoheptadecanoylphosphatidylglycerol + 0.00793966 Spermidine + 0.0819482 L-Histidine + 0.00793966 Zn2+ + 0.00793966 Ubiquinone-8 + 0.0282247 UTP + 0.00793966 ACP + 0.00793966 Ca2+ + 0.00793966 NAD + 0.00793966 Mg -> 41.257 ADP + 0.184905 PPi + 45.354 H2O + 0.00722423 Peptidoglycan polymer (n-1 subunits) + 0.00793966 apo-ACP + 0.00793966 Cobinamide + Biomass + 41.2491 Phosphate + 0.00793966 Dimethylbenzimidazole | cytosol_0 | - | - | -
rxn10195_c0: Teichoic acid (glucose substituted) export | Prenol-45n teichoic acid-glucose substituted + Peptidoglycan polymer (n-1 subunits) <-> H+ + Undecaprenylphosphate + glycerol teichoic acid (n=45), linked, glucose substituted | cytosol_0 | 3.6.3.40 | unknown gene and fig|195103.10.peg.245 | -
rxn10194_c0: Teichoic acid (unsubstituted) export | Prenol-45n teichoic acid + Peptidoglycan polymer (n-1 subunits) <-> H+ + Undecaprenylphosphate + glycerol teichoic acid (n=45), linked, unsubstituted | cytosol_0 | 3.6.3.40 | unknown gene and fig|195103.10.peg.245 | -
rxn10196_c0: Teichoic acid (D-alanine substituted) export | Prenol-45n teichoic acid-alanine substituted + Peptidoglycan polymer (n-1 subunits) <-> H+ + Undecaprenylphosphate + glycerol teichoic acid (n=45), linked, D-ala substituted | cytosol_0 | 3.6.3.40 | fig|195103.10.peg.245 and unknown gene | -
rxn10199_c0: Peptidoglycan subunit synthesis | Undecaprenyl-diphospho-N-acetylmuramoyl--N-acetylglucosamine-L-ala-D-glu-meso-2-6-diaminopimeloyl-D-ala-D-ala + Peptidoglycan polymer (n-1 subunits) <-> Bactoprenyl diphosphate + Peptidoglycan polymer (n subunits) | cytosol_0 | - | fig|195103.10.peg.2158 | -
rxn12644_c0: methionyl aminopeptidase | H2O + ala-L-Thr-L <-> L-Alanine + L-Threonine | cytosol_0 | - | (fig|195103.10.peg.1582 or fig|195103.10.peg.2587) or fig|195103.10.peg.2705 or fig|195103.10.peg.2560 or fig|195103.10.peg.2560 | -
rxn12639_c0: aminopeptidase | H2O + Ala-Gln <-> L-Alanine + L-Glutamine | cytosol_0 | 3.4.13.18 | (fig|195103.10.peg.1582 or fig|195103.10.peg.2587) or fig|195103.10.peg.2705 or fig|195103.10.peg.2560 or fig|195103.10.peg.2560 | -
rxn12633_c0: aminopeptidase | H2O + ala-L-asp-L <-> L-Alanine + L-Aspartate | cytosol_0 | 3.4.13.18 | (fig|195103.10.peg.2587 or fig|195103.10.peg.1582) or fig|195103.10.peg.2705 or fig|195103.10.peg.2560 or fig|195103.10.peg.2560 | -
rxn12642_c0: aminopeptidase | H2O + Ala-His <-> L-Alanine + L-Histidine | cytosol_0 | 3.4.13.18 | (fig|195103.10.peg.2587 or fig|195103.10.peg.1582) or fig|195103.10.peg.2705 or fig|195103.10.peg.2560 or fig|195103.10.peg.2560 | -
rxn12636_c0: methionyl aminopeptidase | H2O + H+ + met-L-ala-L <-> L-Alanine + L-Methionine | cytosol_0 | - | (fig|195103.10.peg.1582 or fig|195103.10.peg.2587) or fig|195103.10.peg.2705 or fig|195103.10.peg.2560 or fig|195103.10.peg.2560 | -
rxn12635_c0: aminopeptidase | H2O + Gly-Met <-> Glycine + L-Methionine | cytosol_0 | 3.4.13.18 | (fig|195103.10.peg.2587 or fig|195103.10.peg.1582) or fig|195103.10.peg.2705 or fig|195103.10.peg.2560 or fig|195103.10.peg.2560 | -
rxn12845_c0: Gly-Leu aminopeptidase | H2O + Gly-Leu <-> Glycine + L-Leucine | cytosol_0 | 3.4.11.2 | (fig|195103.10.peg.2587 or fig|195103.10.peg.1582) or fig|195103.10.peg.2705 or fig|195103.10.peg.2560 or fig|195103.10.peg.2560 | -
rxn03094_c0: Glycodeoxycholate amidohydrolase | H2O + Glycodeoxycholate <-> Glycine + Deoxycholate | cytosol_0 | 3.5.1.24 | fig|195103.10.peg.524 or fig|195103.10.peg.2570 or fig|195103.10.peg.565 | -
rxn12645_c0: methionyl aminopeptidase | H2O + gly-asn-L <-> Glycine + L-Asparagine | cytosol_0 | - | (fig|195103.10.peg.2587 or fig|195103.10.peg.1582) or fig|195103.10.peg.2705 or fig|195103.10.peg.2560 or fig|195103.10.peg.2560 | -
rxn03095_c0: Taurodeoxycholate amidohydrolase | H2O + Taurodeoxycholate <-> Taurine + Deoxycholate | cytosol_0 | 3.5.1.24 | fig|195103.10.peg.565 or fig|195103.10.peg.2570 or fig|195103.10.peg.524 | -
rxn09310_c0: thiazole phosphate synthesis | ATP + L-Tyrosine + L-Cysteine + 1-deoxy-D-xylulose5-phosphate -> H2O + CO2 + PPi + AMP + L-Alanine + 2 H+ + 4-Methyl-5--2-phosphoethyl-thiazole + 4-Hydroxy-benzylalcohol | cytosol_0 | - | (fig|195103.10.peg.2853 or fig|195103.10.peg.1984 or fig|195103.10.peg.1664) and unknown genes and (fig|195103.10.peg.1802 or fig|195103.10.peg.1801) | -
rxn07056_c0: rxn07056 | H2O + Amide <-> NH3 + Carboxylic acid | cytosol_0 | 3.5.1.1, 3.5.1.12, 3.5.1.19 | fig|195103.10.peg.678 | -
rxn05457_c0: Acyl carrier protein acetyltransferase | CoA + Myristoyl-ACP <-> Myristoyl-CoA + ACP | cytosol_0 | - | fig|195103.10.peg.1281 | -
rxn05459_c0: stearyl-ACP:[acyl-carrier-protein] transferase | CoA + H+ + Octodecanoyl-ACP <-> strcoa + ACP | cytosol_0 | 2.3.1.3 | fig|195103.10.peg.1281 | -
rxn10213_c0: stearoyl-1-acylglycerol-3-phosphate O-acyltransferase | 1-octadecanoyl-sn-glycerol 3-phosphate + strcoa + H+ -> 1,2-dioctadecanoyl-sn-glycerol 3-phosphate + CoA | cytosol_0 | 2.3.1.51 | unknown gene | -
rxn08311_c0: CDP-diacylglycerol synthetase (n-C18:0) | CTP + 1,2-dioctadecanoyl-sn-glycerol 3-phosphate <-> PPi + H+ + CDP-1,2-dioctadecanoylglycerol | cytosol_0 | 2.7.7.41 | fig|195103.10.peg.1893 | -
rxn09210_c0: Phosphatidylserine syntase (n-C18:0) | L-Serine + CDP-1,2-dioctadecanoylglycerol -> CMP + 2 H+ + phosphatidylserine dioctadecanoyl | cytosol_0 | 2.7.8.8 | fig|195103.10.peg.1486 | -
rxn09202_c0: Phosphatidylserine decarboxylase (n-C18:0) | 2 H+ + phosphatidylserine dioctadecanoyl <-> CO2 + phosphatidylethanolamine dioctadecanoyl | cytosol_0 | 4.1.1.65 | fig|195103.10.peg.26 | -
rxn09113_c0: Phosphatidylglycerol synthase (n-C18:0) | Glycerol-3-phosphate + CDP-1,2-dioctadecanoylglycerol <-> CMP + Phosphatidylglycerophosphate dioctadecanoyl | cytosol_0 | 2.7.8.5 | fig|195103.10.peg.1872 | -
rxn08299_c0: diacylglycerol kinase (n-C18:0) | ATP + 1,2-Diacyl-sn-glycerol dioctadecanoyl <-> ADP + 1,2-dioctadecanoyl-sn-glycerol 3-phosphate | cytosol_0 | 2.7.1.107 | fig|195103.10.peg.2213 | -
rxn05453_c0: 13-methyl-tetra-decanoyl-ACP:[acyl-carrier-protein] transferase | CoA + 2 H+ + 13-methyl-tetra-decanoyl-ACP <-> fa3coa + ACP | cytosol_0 | 2.3.1.0 | fig|195103.10.peg.1281 | -
rxn05358_c0: 2-methylbutanoyl-CoA:[acyl-carrier-protein] transferase | 2-Methylbutyryl-CoA + ACP <-> CoA + H+ + 2-methylbutyryl-ACP | cytosol_0 | 2.3.1.0 | fig|195103.10.peg.1281 | -
rxn05359_c0: 4-methyl-3-oxo-hexanoyl-ACP:malonyl-[acyl-carrier-protein] C-acyltransferase (decarboxylating) | Malonyl-acyl-carrierprotein- + 2-methylbutyryl-ACP -> CO2 + ACP + 4-methyl-3-oxo-hexanoyl-ACP | cytosol_0 | 2.3.1.0 | fig|195103.10.peg.1280 and fig|195103.10.peg.1283 | -
rxn05408_c0: 2-methylpropionyl-CoA:[acyl-carrier-protein] transferase | Isobutyryl-CoA + ACP <-> CoA + H+ + isobutyryl-ACP | cytosol_0 | 2.3.1.0 | fig|195103.10.peg.1281 | -
rxn05409_c0: 2-methylpropionyl-ACP:malonyl-[acyl-carrier-protein] C-acyltransferase (decarboxylating) | Malonyl-acyl-carrierprotein- + isobutyryl-ACP -> CO2 + ACP + 4-methyl-3-oxo-pentanoyl-ACP | cytosol_0 | 2.3.1.0 | fig|195103.10.peg.1283 and fig|195103.10.peg.1280 | -
rxn05452_c0: 14-methyl-hexa-decanoyl-ACP:[acyl-carrier-protein] transferase | CoA + 2 H+ + 14-methyl-hexa-decanoyl-ACP <-> fa12coa + ACP | cytosol_0 | 2.3.1.0 | fig|195103.10.peg.1281 | -
rxn10215_c0: anteisoheptadecanoyl-1-acylglycerol-3-phosphate O-acyltransferase | 1-anteisoheptadecanoyl-sn-glycerol 3-phosphate + fa12coa -> 1,2-dianteisoheptadecanoyl-sn-glycerol 3-phosphate + CoA + H+ | cytosol_0 | 2.3.1.51 | unknown gene | -
rxn10254_c0: anteisoheptadecanoyl-Diacylglycerol kinase | ATP + 1,2-Dianteisoheptadecanoyl-sn-glycerol <-> ADP + 1,2-dianteisoheptadecanoyl-sn-glycerol 3-phosphate | cytosol_0 | 2.7.1.107 | fig|195103.10.peg.2213 | -
rxn10221_c0: anteisoheptadecanoyl-phosphatidate cytidylyltransferase | CTP + 1,2-dianteisoheptadecanoyl-sn-glycerol 3-phosphate <-> PPi + H+ + CDP-1,2-dianteisoheptadecanoylglycerol | cytosol_0 | 2.7.7.41 | fig|195103.10.peg.1893 | -
rxn10227_c0: anteisoheptadecanoyl-CDPdiacylglycerol-serine O-phosphatidyltransferase | L-Serine + CDP-1,2-dianteisoheptadecanoylglycerol -> CMP + 2 H+ + Dianteisoheptadecanoylphosphatidylserine | cytosol_0 | 2.7.8.8 | fig|195103.10.peg.1486 | -
rxn10233_c0: anteisoheptadecanoyl-phosphatidylserine decarboxylase | 2 H+ + Dianteisoheptadecanoylphosphatidylserine <-> CO2 + Dianteisoheptadecanoylphosphatidylethanolamine | cytosol_0 | 4.1.1.65 | fig|195103.10.peg.26 | -
rxn10260_c0: anteisoheptadecanoyl-CDPdiacylglycerol:sn-glycerol-3-phosphate 3-phosphatidyltransferase | Glycerol-3-phosphate + CDP-1,2-dianteisoheptadecanoylglycerol <-> CMP + Dianteisoheptadecanoylphosphatidylglycerophosphate | cytosol_0 | 2.7.8.5 | fig|195103.10.peg.1872 | -
rxn10266_c0: anteisoheptadecanoyl-Phosphatidylglycerophosphate phosphohydrolase | H2O + Dianteisoheptadecanoylphosphatidylglycerophosphate -> H+ + Phosphate + Dianteisoheptadecanoylphosphatidylglycerol | cytosol_0 | 3.1.3.27 | unknown gene | -
rxn10338_c0: anteisoheptadecanoyl-cardiolipin synthase | 2 Dianteisoheptadecanoylphosphatidylglycerol -> Anteisoheptadecanoylcardiolipin (B. subtilis) + Glycerol | cytosol_0 | - | unknown gene | -
rxn08669_c0: Glycerophosphodiester phosphodiesterase (Glycerophosphoglycerol) | H2O + Glycerophosphoglycerol <-> H+ + Glycerol-3-phosphate + Glycerol | cytosol_0 | 3.1.4.46 | fig|195103.10.peg.2075 or fig|195103.10.peg.403 | -
rxn10262_c0: isopentadecanoyl-CDPdiacylglycerol:sn-glycerol-3-phosphate 3-phosphatidyltransferase | Glycerol-3-phosphate + CDP-1,2-diisopentadecanoylglycerol <-> CMP + Diisopentadecanoylphosphatidylglycerophosphate | cytosol_0 | 2.7.8.5 | fig|195103.10.peg.1872 | -
rxn08817_c0: Lysophospholipase L2 (2-acylglycerophosphotidate, n-C12:0) | H2O + 2-dodecanoyl-sn-glycerol 3-phosphate <-> 2 H+ + Glycerol-3-phosphate + ddca | cytosol_0 | 3.1.1.5 | fig|195103.10.peg.2184 or fig|195103.10.peg.1146 | -
rxn08796_c0: Lysophospholipase L1 (2-acylglycerophosphotidate, n-C12:0) (periplasm) | H2O + 1-dodecanoyl-sn-glycerol 3-phosphate <-> H+ + Glycerol-3-phosphate + ddca | cytosol_0 | 3.1.1.5 | fig|195103.10.peg.2184 or fig|195103.10.peg.1146 | -
rxn08823_c0: Lysophospholipase L2 (2-acylglycerophosphotidate, n-C18:1) | H2O + 2-octadec-11-enoyl-sn-glycerol 3-phosphate <-> 2 H+ + Glycerol-3-phosphate + octadecenoate | cytosol_0 | 3.1.1.5 | fig|195103.10.peg.2184 or fig|195103.10.peg.1146 | -
rxn08802_c0: Lysophospholipase L1 (2-acylglycerophosphotidate, n-C18:1) (periplasm) | H2O + 1-octadec-11-enoyl-sn-glycerol 3-phosphate <-> 2 H+ + Glycerol-3-phosphate + octadecenoate | cytosol_0 | 3.1.1.5 | fig|195103.10.peg.2184 or fig|195103.10.peg.1146 | -
rxn10263_c0: anteisopentadecanoyl-CDPdiacylglycerol:sn-glycerol-3-phosphate 3-phosphatidyltransferase | Glycerol-3-phosphate + CDP-1,2-dianteisopentadecanoylglycerol <-> CMP + Dianteisopentadecanoylphosphatidylglycerophosphate | cytosol_0 | 2.7.8.5 | fig|195103.10.peg.1872 | -
rxn08799_c0: Lysophospholipase L1 (2-acylglycerophosphotidate, n-C16:0) (periplasm) | H2O + 1-hexadecanoyl-sn-glycerol 3-phosphate <-> 2 H+ + Glycerol-3-phosphate + Palmitate | cytosol_0 | 3.1.1.5 | fig|195103.10.peg.2184 or fig|195103.10.peg.1146 | -
rxn09111_c0: Phosphatidylglycerol synthase (n-C16:0) | Glycerol-3-phosphate + CDP-1,2-dihexadecanoylglycerol <-> CMP + Phosphatidylglycerophosphate dihexadecanoyl | cytosol_0 | 2.7.8.5 | fig|195103.10.peg.1872 | -
rxn09114_c0: Phosphatidylglycerol synthase (n-C18:1) | Glycerol-3-phosphate + CDP-1,2-dioctadec-11-enoylglycerol <-> CMP + Phosphatidylglycerophosphate dioctadec-11-enoyl | cytosol_0 | 2.7.8.5 | fig|195103.10.peg.1872 | -
rxn08822_c0: Lysophospholipase L2 (2-acylglycerophosphotidate, n-C18:0) | H2O + 2-octadecanoyl-sn-glycerol 3-phosphate <-> 2 H+ + Glycerol-3-phosphate + ocdca | cytosol_0 | 3.1.1.5 | fig|195103.10.peg.2184 or fig|195103.10.peg.1146 | -
rxn14017_c0: sn-glycerol 3-phosphate:ubiquinone oxidoreductase | Glycerol-3-phosphate + Q <-> Glycerone-phosphate + QH2 | cytosol_0 | 1.1.5.3 | fig|195103.10.peg.2755 or fig|195103.10.peg.10 or fig|195103.10.peg.390 | -
rxn14229_c0: sn-glycerol 3-phosphate:quinone oxidoreductase | Glycerol-3-phosphate + Chinone <-> Glycerone-phosphate + Quinol | cytosol_0 | 1.1.5.3 | fig|195103.10.peg.390 or fig|195103.10.peg.2755 or fig|195103.10.peg.10 | -
rxn08025_c0: Arbutin 6-phosphate glucohydrolase | H2O + Arbutin-6P <-> D-glucose-6-phosphate + Quinol | cytosol_0 | 3.2.1.86 | fig|195103.10.peg.2511 | -
rxn00558_c0: D glucose 6 phosphate aldose ketose isomerase | D-glucose-6-phosphate <-> D-fructose-6-phosphate | cytosol_0 | 5.3.1.9 | fig|195103.10.peg.2452 | -
rxn00557_c0: ITP:D-fructose-6-phosphate 1-phosphotransferase | ITP + D-fructose-6-phosphate <-> H+ + IDP + D-fructose-1,6-bisphosphate | cytosol_0 | 2.7.1.11 | fig|195103.10.peg.58 | -
rxn00556_c0: UTP:D-fructose-6-phosphate 1-phosphotransferase | UTP + D-fructose-6-phosphate <-> UDP + H+ + D-fructose-1,6-bisphosphate | cytosol_0 | 2.7.1.11 | fig|195103.10.peg.58 | -
rxn04043_c0: ADP:D-fructose-6-phosphate 1-phosphotransferase | ADP + D-fructose-6-phosphate <-> AMP + 2 H+ + D-fructose-1,6-bisphosphate | cytosol_0 | 2.7.1.146 | fig|195103.10.peg.1829 | -
rxn00554_c0: CTP:D-fructose-6-phosphate 1-phosphotransferase | CTP + D-fructose-6-phosphate <-> H+ + CDP + D-fructose-1,6-bisphosphate | cytosol_0 | 2.7.1.11 | fig|195103.10.peg.58 | -
rxn00547_c0: ATP:D-fructose 6-phosphotransferase | ATP + D-Fructose <-> ADP + H+ + D-fructose-6-phosphate | cytosol_0 | 2.7.1.1, 2.7.1.4 | fig|195103.10.peg.707 or fig|195103.10.peg.1725 | -
rxn00559_c0: D mannose 6 phosphate aldose ketose isomerase | D-mannose-6-phosphate <-> D-fructose-6-phosphate | cytosol_0 | 5.3.1.8 | fig|195103.10.peg.1345 | -
rxn00550_c0: beta D fructose 2 6 bisphosphate 2 phosphohydrolase | H2O + D-Fructose 2,6-bisphosphate <-> Phosphate + 2 H+ + D-fructose-6-phosphate | cytosol_0 | 3.1.3.46 | fig|195103.10.peg.2146 or fig|195103.10.peg.2147 | -
rxn08801_c0: Lysophospholipase L1 (2-acylglycerophosphotidate, n-C18:0) (periplasm) | H2O + 1-octadecanoyl-sn-glycerol 3-phosphate <-> H+ + Glycerol-3-phosphate + ocdca | cytosol_0 | 3.1.1.5 | fig|195103.10.peg.2184 or fig|195103.10.peg.1146 | -
rxn10264_c0: isohexadecanoyl-CDPdiacylglycerol:sn-glycerol-3-phosphate 3-phosphatidyltransferase | Glycerol-3-phosphate + CDP-1,2-diisohexadecanoylglycerol <-> CMP + Diisohexadecanoylphosphatidylglycerophosphate | cytosol_0 | 2.7.8.5 | fig|195103.10.peg.1872 | -
rxn08821_c0: Lysophospholipase L2 (2-acylglycerophosphotidate, n-C16:1) | H2O + 2-hexadec-9-enoyl-sn-glycerol 3-phosphate <-> 2 H+ + Glycerol-3-phosphate + hexadecenoate | cytosol_0 | 3.1.1.5 | fig|195103.10.peg.2184 or fig|195103.10.peg.1146 | -
rxn08820_c0: Lysophospholipase L2 (2-acylglycerophosphotidate, n-C16:0) | H2O + 2-hexadecanoyl-sn-glycerol 3-phosphate <-> 2 H+ + Glycerol-3-phosphate + Palmitate | cytosol_0 | 3.1.1.5 | fig|195103.10.peg.2184 or fig|195103.10.peg.1146 | -
rxn09110_c0: Phosphatidylglycerol synthase (n-C14:1) | Glycerol-3-phosphate + CDP-1,2-ditetradec-7-enoylglycerol <-> CMP + Phosphatidylglycerophosphate ditetradec-7-enoyl | cytosol_0 | 2.7.8.5 | fig|195103.10.peg.1872 | -
rxn08818_c0: Lysophospholipase L2 (2-acylglycerophosphotidate, n-C14:0) | H2O + 2-tetradecanoyl-sn-glycerol 3-phosphate <-> 2 H+ + Glycerol-3-phosphate + Myristic acid | cytosol_0 | 3.1.1.5 | fig|195103.10.peg.2184 or fig|195103.10.peg.1146 | -
rxn09109_c0: Phosphatidylglycerol synthase (n-C14:0) | Glycerol-3-phosphate + CDP-1,2-ditetradecanoylglycerol <-> CMP + Phosphatidylglycerophosphate ditetradecanoyl | cytosol_0 | 2.7.8.5 | fig|195103.10.peg.1872 | -
rxn10259_c0: isoheptadecanoyl-CDPdiacylglycerol:sn-glycerol-3-phosphate 3-phosphatidyltransferase | Glycerol-3-phosphate + CDP-1,2-diisoheptadecanoylglycerol <-> CMP + Diisoheptadecanoylphosphatidylglycerophosphate | cytosol_0 | 2.7.8.5 | fig|195103.10.peg.1872 | -
rxn10265_c0: isoheptadecanoyl-Phosphatidylglycerophosphate phosphohydrolase | H2O + Diisoheptadecanoylphosphatidylglycerophosphate -> H+ + Phosphate + Diisoheptadecanoylphosphatidylglycerol | cytosol_0 | 3.1.3.27 | unknown gene | -
rxn10337_c0: isoheptadecanoyl-cardiolipin synthase | 2 Diisoheptadecanoylphosphatidylglycerol -> Glycerol + Isoheptadecanoylcardiolipin (B. subtilis) | cytosol_0 | - | unknown gene | -
rxn00769_c0: Glycerol hydro-lyase | Glycerol -> H2O + Lactaldehyde | cytosol_0 | 4.2.1.30 | fig|195103.10.peg.1132 or fig|195103.10.peg.1131 or fig|195103.10.peg.1133 | -
rxn08800_c0: Lysophospholipase L1 (2-acylglycerophosphotidate, n-C16:1) (periplasm) | H2O + 1-hexadec-9-enoyl-sn-glycerol 3-phosphate <-> 2 H+ + Glycerol-3-phosphate + hexadecenoate | cytosol_0 | 3.1.1.5 | fig|195103.10.peg.2184 or fig|195103.10.peg.1146 | -
rxn10261_c0: isotetradecanoyl-CDPdiacylglycerol:sn-glycerol-3-phosphate 3-phosphatidyltransferase | Glycerol-3-phosphate + CDP-1,2-diisotetradecanoylglycerol <-> CMP + Diisotetradecanoylphosphatidylglycerophosphate | cytosol_0 | 2.7.8.5 | fig|195103.10.peg.1872 | -
rxn08797_c0: Lysophospholipase L1 (2-acylglycerophosphotidate, n-C14:0) (periplasm) | H2O + 1-tetradecanoyl-sn-glycerol 3-phosphate <-> H+ + Glycerol-3-phosphate + Myristic acid | cytosol_0 | 3.1.1.5 | fig|195103.10.peg.2184 or fig|195103.10.peg.1146 | -
rxn09108_c0: Phosphatidylglycerol synthase (n-C12:0) | Glycerol-3-phosphate + CDP-1,2-didodecanoylglycerol <-> CMP + Phosphatidylglycerophosphate didodecanoyl | cytosol_0 | 2.7.8.5 | fig|195103.10.peg.1872 | -
rxn09112_c0: Phosphatidylglycerol synthase (n-C16:1) | Glycerol-3-phosphate + CDP-1,2-dihexadec-9-enoylglycerol <-> CMP + Phosphatidylglycerophosphate dihexadec-9-enoyl | cytosol_0 | 2.7.8.5 | fig|195103.10.peg.1872 | -
rxn10206_c0: anteisoheptadecanoyl-glycerol-3-phosphate O-acyltransferase | fa12coa + Glycerol-3-phosphate -> 1-anteisoheptadecanoyl-sn-glycerol 3-phosphate + CoA | cytosol_0 | 2.3.1.15 | unknown gene | -
rxn10205_c0: isoheptadecanoyl-glycerol-3-phosphate O-acyltransferase | fa11coa + Glycerol-3-phosphate -> 1-isoheptadecanoyl-sn-glycerol 3-phosphate + CoA | cytosol_0 | 2.3.1.15 | unknown gene | -
rxn10214_c0: isoheptadecanoyl-1-acylglycerol-3-phosphate O-acyltransferase | 1-isoheptadecanoyl-sn-glycerol 3-phosphate + fa11coa -> 1,2-diisoheptadecanoyl-sn-glycerol 3-phosphate + CoA + H+ | cytosol_0 | 2.3.1.51 | unknown gene | -
rxn10253_c0: isoheptadecanoyl-Diacylglycerol kinase | ATP + 1,2-Diisoheptadecanoyl-sn-glycerol <-> ADP + 1,2-diisoheptadecanoyl-sn-glycerol 3-phosphate | cytosol_0 | 2.7.1.107 | fig|195103.10.peg.2213 | -
rxn10220_c0: isoheptadecanoyl-phosphatidate cytidylyltransferase | CTP + 1,2-diisoheptadecanoyl-sn-glycerol 3-phosphate <-> PPi + H+ + CDP-1,2-diisoheptadecanoylglycerol | cytosol_0 | 2.7.7.41 | fig|195103.10.peg.1893 | -
rxn10226_c0: isoheptadecanoyl-CDPdiacylglycerol-serine O-phosphatidyltransferase | L-Serine + CDP-1,2-diisoheptadecanoylglycerol -> CMP + 2 H+ + Diisoheptadecanoylphosphatidylserine | cytosol_0 | 2.7.8.8 | fig|195103.10.peg.1486 | -
rxn10232_c0: isoheptadecanoyl-phosphatidylserine decarboxylase | 2 H+ + Diisoheptadecanoylphosphatidylserine <-> CO2 + Diisoheptadecanoylphosphatidylethanolamine | cytosol_0 | 4.1.1.65 | fig|195103.10.peg.26 | -
rxn08551_c0: glycerol-3-phosphate acyltransferase (C18:0) | Octadecanoyl-ACP + H+ + Glycerol-3-phosphate -> ACP + 1-octadecanoyl-sn-glycerol 3-phosphate | cytosol_0 | 2.3.1.15 | unknown gene | -
rxn05451_c0: 12-methyl-tetra-decanoyl-ACP:[acyl-carrier-protein] transferase | CoA + 2 H+ + 12-methyl-tetra-decanoyl-ACP <-> fa4coa + ACP | cytosol_0 | 2.3.1.0 | fig|195103.10.peg.1281 | -
rxn05455_c0: 12-methyl-tridecanoyl-ACP:[acyl-carrier-protein] transferase | CoA + 2 H+ + 12-methyl-tridecanoyl-ACP <-> fa1coa + ACP | cytosol_0 | 2.3.1.0 | fig|195103.10.peg.1281 | -
rxn05454_c0: 15-methyl-hexa-decanoyl-ACP:[acyl-carrier-protein] transferase | CoA + 2 H+ + 15-methyl-hexa-decanoyl-ACP <-> fa11coa + ACP | cytosol_0 | 2.3.1.0 | fig|195103.10.peg.1281 | -
rxn05456_c0: 14-methyl-pentadecanoyl-ACP:[acyl-carrier-protein] transferase | CoA + 2 H+ + 14-methyl-pentadecanoyl-ACP <-> fa6coa + ACP | cytosol_0 | 2.3.1.0 | fig|195103.10.peg.1281 | -
rxn05383_c0: 3-methylbutanoyl-CoA:[acyl-carrier-protein] transferase | Isovaleryl-CoA + ACP <-> CoA + H+ + isovaleryl-ACP | cytosol_0 | 2.3.1.0 | fig|195103.10.peg.1281 | -
rxn05384_c0: 3-methylbutanoyl-ACP:malonyl-[acyl-carrier-protein] C-acyltransferase (decarboxylating) | Malonyl-acyl-carrierprotein- + isovaleryl-ACP -> CO2 + ACP + 5-methyl-3-oxo-hexanoyl-ACP | cytosol_0 | 2.3.1.0 | fig|195103.10.peg.1280 and fig|195103.10.peg.1283 | -
rxn05385_c0: 5-methyl-3-oxo-hexanoyl-ACP:NADP+ oxidoreductase | 5-methyl-3-oxo-hexanoyl-ACP + NADPH + H+ -> 5-methyl-3-hydroxy-hexanoyl-ACP + NADP | cytosol_0 | 1.1.1.0 | unknown gene | -